One subsystem of Arnold2014_WT_cold_Loopless_Cyclic (HAHerrmann/FluxSamplingCol0Fum2), a genome-scale metabolic model of Arabidopsis thaliana: 5 reactions and 4 genes.

- Aspartate + Carbamoyl phosphate => N-Carbamoyl-L-aspartate + Orthophosphate in the chloroplast. Asp carbamoyltransferase (EC 2.1.3.2), encoded by PYRB [AT3G20330]. Closed in the default model.
- N-Carbamoyl-L-aspartate => H2O, water + Dihydroorotate in the chloroplast. DHOase_h (EC 3.5.2.3), encoded by PYR4 [AT4G22930]. Closed in the default model.
- Ubiquinone + Dihydroorotate + H+, proton => Orotate + Ubiquinol in the mitochondrion. DHO dehydrogenase (EC 1.3.5.2), encoded by PYRD [AT5G23300].
- 5-Phosphoribosyl 1-pyrophosphate + Orotate => H+, proton + Orotidine 5-phosphate + Diphosphate, Pyrophosphate in the cytosol. orO PR-transferase (EC 2.4.2.10), encoded by AT3G54470.
- Orotidine 5-phosphate + H+, proton => CO2, carbon dioxide + Uridine 5-phosphate in the cytosol. OMP decarboxylase (EC 4.1.1.23), encoded by AT3G54470.

Subsystem: UMP synthesis